output_orthofinder_from_HS (PaulineGHG/aucomana): palmitate biosynthesis II (type II fatty acid synthase)
Organism: an organism or community that the file does not name
22 reactions and 6 genes.

1. long-chain-fatty-acid--CoA ligase (RXN-16393)
   laurate + CoA + ATP -> lauroyl-CoA + diphosphate + AMP  (cytosol)
   Genes: EC042_1970

2. acetoacetyl-[acyl-carrier protein] reductase (RXN-9514)
   an acetoacetyl-[acp] + NADPH + H+ -> a (3R)-3-hydroxybutanoyl-[acp] + NADP+  (cytosol)
   Genes: EC042_1163

3. long-chain-fatty-acid--CoA ligase (RXN-9623)
   palmitate + CoA + ATP -> palmitoyl-CoA + diphosphate + AMP  (cytosol)
   Genes: EC042_1970

4. crotonyl-[acp] reductase (RXN-9657)
   a (2E)-but-2-enoyl-[acp] + NADH + H+ -> a butanoyl-[acp] + NAD+  (cytosol)
   Genes: EC042_1414

5. 3-oxo-hexanoyl-[acyl-carrier protein] synthase (RXN-9516)
   a butanoyl-[acp] + a malonyl-[acp] + H+ -> a 3-oxohexanoyl-[acp] + CO2 + a soluble [acyl-carrier protein]  (cytosol)
   Genes: (EC042_1165) or (EC042_2564) or (EC042_1161)

6. 3-hydroxyhexanoyl-[acyl-carrier protein] reductase (RXN-9518)
   a 3-oxohexanoyl-[acp] + NADPH + H+ -> a (3R)-3-hydroxyhexanoyl-[acp] + NADP+  (cytosol)
   Genes: EC042_1163

7. trans hex-2-enoyl-[acp]-reductase (RXN-9658)
   a (2E)-hex-2-enoyl-[acp] + NADH + H+ -> a hexanoyl-[acp] + NAD+  (cytosol)
   Genes: EC042_1414

8. 3-oxo-octanoyl-[acyl-carrier protein] synthase (RXN-9523)
   a hexanoyl-[acp] + a malonyl-[acp] + H+ -> a 3-oxooctanoyl-[acp] + CO2 + a soluble [acyl-carrier protein]  (cytosol)
   Genes: (EC042_1165) or (EC042_2564) or (EC042_1161)

9. 3-oxo-octanoyl-[acyl-carrier protein] reductase (RXN-9524)
   a 3-oxooctanoyl-[acp] + H+ + NADPH -> NADP+ + a (3R)-3-hydroxyoctanoyl-[acp]  (cytosol)
   Genes: EC042_1163

10. trans oct-2-enoyl-[acp] reductase (RXN-9659)
   a (2E)-oct-2-enoyl-[acp] + NADH + H+ -> an octanoyl-[acp] + NAD+  (cytosol)
   Genes: EC042_1414

11. 3-oxo-decanoyl-[acyl-carrier protein] synthase (RXN-9527)
   an octanoyl-[acp] + a malonyl-[acp] + H+ -> a 3-oxodecanoyl-[acp] + CO2 + a soluble [acyl-carrier protein]  (cytosol)
   Genes: (EC042_1165) or (EC042_2564) or (EC042_1161)

12. 3-oxo-decanoyl-[acyl-carrier protein] reductase (RXN-9528)
   a 3-oxodecanoyl-[acp] + NADPH + H+ -> a (3R)-3-hydroxydecanoyl-[acp] + NADP+  (cytosol)
   Genes: EC042_1163

13. trans-Δ2-decenoyl-[acp]-reductase (RXN-9660)
   a (2E)-dec-2-enoyl-[acp] + NADH + H+ -> a decanoyl-[acyl-carrier protein] + NAD+  (cytosol)
   Genes: EC042_1414

14. 3-oxo-dodecanoyl-[acyl-carrier protein] synthase (RXN-9531)
   a decanoyl-[acyl-carrier protein] + a malonyl-[acp] + H+ -> a 3-oxododecanoyl-[acp] + CO2 + a soluble [acyl-carrier protein]  (cytosol)
   Genes: (EC042_1165) or (EC042_2564) or (EC042_1161)

15. 3-oxo-dodecanoyl-[acyl-carrier protein] reductase (RXN-9532)
   a 3-oxododecanoyl-[acp] + NADPH + H+ -> a (3R)-3-hydroxydodecanoyl-[acp] + NADP+  (cytosol)
   Genes: EC042_1163

16. trans dodec-2-enoyl-[acp] reductase (RXN-9661)
   a (2E)-dodec-2-enoyl-[acp] + NADH + H+ -> a dodecanoyl-[acp] + NAD+  (cytosol)
   Genes: EC042_1414

17. 3-oxoacyl-[acyl-carrier-protein] synthase 3 (RXN-9535)
   a dodecanoyl-[acp] + a malonyl-[acp] + H+ -> a soluble [acyl-carrier protein] + a 3-oxotetradecanoyl-[acp] + CO2  (cytosol)
   Genes: (EC042_1165) or (EC042_2564) or (EC042_1161)

18. 3-oxo-meristoyl-[acyl-carrier protein] reductase (RXN-9536)
   a 3-oxotetradecanoyl-[acp] + NADPH + H+ -> a (3R)-3-hydroxytetradecanoyl-[acp] + NADP+  (cytosol)
   Genes: EC042_1163

19. trans tetradec-2-enoyl-[acp] reductase (RXN-9662)
   a (2E)-tetradec-2-enoyl-[acp] + NADH + H+ -> a myristoyl-[acp] + NAD+  (cytosol)
   Genes: EC042_1414

20. 3-oxo-palmitoyl-[acyl-carrier protein] synthase (RXN-9539)
   a myristoyl-[acp] + a malonyl-[acp] + H+ -> a 3-oxohexadecanoyl-[acp] + CO2 + a soluble [acyl-carrier protein]  (cytosol)
   Genes: (EC042_1165) or (EC042_2564) or (EC042_1161)

21. 3-oxo-palmitoyl-[acyl-carrier protein] reductase (RXN-9540)
   NADPH + a 3-oxohexadecanoyl-[acp] + H+ -> a (3R)-3-hydroxyhexadecanoyl-[acp] + NADP+  (cytosol)
   Genes: EC042_1163

22. trans hexadecenoyl-[acp] reductase (RXN-9663)
   a (2E)-hexadec-2-enoyl-[acp] + NADH + H+ -> a palmitoyl-[acp] + NAD+  (cytosol)
   Genes: EC042_1414